908937.9 (emmamglass/PATHGENN): Purine metabolism
Organism: Prevotella dentalis DSM 3688
72 reactions and 72 genes.
The model file names no subsystems; reactions are grouped by the subsystem or pathway that their identifiers have in BiGG, VMH, KEGG or MetaCyc, so a group may be only a fragment of its pathway.
Identifiers like pdt:Prede_0899 are KEGG genes, often of other species, which seem to stand in for this genome's matching genes.

1. Gtp Diphosphokinase (rxn33193_c), EC 2.7.6.5
   GTP + ATP <-> AMP + Guanosine 5'-triphosphate,3'-diphosphate + 2 H+  (cytosol)
   Genes: pdt:Prede_0899 or pdt:Prede_0515

2. Guanosine-5'-Triphosphate,3'-Diphosphate Pyrophosphatase (rxn33412_c), EC 3.6.1.11, 3.6.1.40
   H2O + Guanosine 5'-triphosphate,3'-diphosphate -> Phosphate + H+ + Guanosine 3',5'-bis(diphosphate)  (cytosol)
   Genes: tid:Thein_0147 or tav:G4V39_10830

3. Guanosine-3',5'-bis(diphosphate) 3'-pyrophosphohydrolase (rxn33062_c), EC 3.1.7.2
   Guanosine 3',5'-bis(diphosphate) + H2O -> PPi + GDP  (cytosol)
   Genes: pdt:Prede_0899 or pdt:Prede_0515

4. 3.6.4.9-RXN (rxn38233_c), EC 3.6.1.15, 3.6.1.3, 3.6.1.5
   H2O + ATP -> ADP + Phosphate + H+  (cytosol)
   Genes: acii:C4901_09900 or tum:CBW65_20985 or pdt:Prede_0831 or hni:W911_07910 or hvn:EI420_02310

5. Deoxyguanosine:orthophosphate ribosyltransferase (rxn01446_c), EC 2.4.2.1, 2.4.2.4
   Guanine + deoxyribose-1-phosphate -> Phosphate + Deoxyguanosine  (cytosol)
   Genes: pdt:Prede_1993

6. dGTP triphosphohydrolase (rxn01352_c), EC 3.1.5.1
   dGTP + H2O <-> Deoxyguanosine + Triphosphate + H+  (cytosol)
   Genes: pdt:Prede_0110

7. Deoxyinosine:orthophosphate ribosyltransferase (rxn01985_c), EC 2.4.2.1, 2.4.2.4
   HYXN + deoxyribose-1-phosphate -> Deoxyinosine + Phosphate  (cytosol)
   Genes: pdt:Prede_1993

8. 5'-Nucleotidase (rxn31973_c), EC 3.1.3.5
   H2O + AMP -> Phosphate + Adenosine  (cytosol)
   Genes: pdt:Prede_0289 or lan:Lacal_2144 or oek:FFI11_006215 or dun:FDZ78_08885 or ecl:EcolC_3683 or pdt:Prede_0894

9. ADENOSINE-KINASE-RXN (rxn38020_c), EC 2.7.1.20, 2.7.1.74
   Adenosine + ATP -> ADP + AMP + H+  (cytosol)
   Genes: pdt:Prede_0698 or pdt:Prede_0697

10. Purine Nucleoside Phosphorylase (rxn30188_c), EC 2.4.2.1
   Phosphate + Adenosine <-> Adenine + Ribose 1-phosphate  (cytosol)
   Genes: pdt:Prede_1993

11. Deoxyadenosine:orthophosphate ribosyltransferase (rxn01859_c), EC 2.4.2.1
   Adenine + deoxyribose-1-phosphate -> Phosphate + Deoxyadenosine  (cytosol)
   Genes: pdt:Prede_1993

12. ATP:deoxyadenosine 5'-phosphotransferase (rxn01508_c), EC 2.7.1.76
   Deoxyadenosine + ATP <-> dAMP + ADP + H+  (cytosol)
   Genes: pdt:Prede_0698 or pdt:Prede_0697

13. 2'-Deoxyadenosine 5'-monophosphate phosphohydrolase (rxn33474_c), EC 3.1.3.5
   H2O + dAMP -> Phosphate + Deoxyadenosine  (cytosol)
   Genes: pdt:Prede_0289 or lan:Lacal_2144 or oek:FFI11_006215 or dun:FDZ78_08885 or ecl:EcolC_3683 or pdt:Prede_0894

14. Atp:Damp Phosphotransferase (rxn32473_c), EC 2.7.4.11, 2.7.4.3
   ATP + H+ + dAMP <-> ADP + dADP  (cytosol)
   Genes: pdt:Prede_0280

15. dATP:pyruvate 2-O-phosphotransferase (rxn35439_c), EC 2.7.1.40
   Phosphoenolpyruvate + H+ + dADP <-> Pyruvate + dATP  (cytosol)
   Genes: pdt:Prede_2293

16. GTP:pyruvate 2-O-phosphotransferase (rxn35442_c), EC 2.7.1.40
   GDP + Phosphoenolpyruvate + H+ <-> Pyruvate + GTP  (cytosol)
   Genes: pdt:Prede_2293

17. dATP:pyruvate O2-phosphotransferase (rxn35430_c), EC 2.7.1.40
   Phosphoenolpyruvate + H+ + dGDP <-> Pyruvate + dGTP  (cytosol)
   Genes: pdt:Prede_2293

18. 2'-Deoxyguanosine 5'-Triphosphate:Oxydized-Thioredoxin 2'-Oxidoreductase (rxn05234_c), EC 1.17.4.2
   GTP + trdrd <-> H2O + dGTP + trdox  (cytosol)
   Genes: aoe:Clos_0452

19. 2'-Deoxyguanosine 5'-triphosphate diphosphohydrolase (rxn32974_c), EC 3.6.1.-, 3.6.1.19
   H2O + dGTP -> PPi + 2 H+ + dGMP  (cytosol)
   Genes: bun:Bun01g_36390 or pdt:Prede_1368

20. 2'-Deoxyguanosine 5'-monophosphate phosphohydrolase (rxn32378_c), EC 3.1.3.5
   dGMP + H2O -> Phosphate + Deoxyguanosine  (cytosol)
   Genes: pdt:Prede_0289 or lan:Lacal_2144 or oek:FFI11_006215 or dun:FDZ78_08885 or ecl:EcolC_3683 or pdt:Prede_0894

21. Dgmp Phosphotransferase (rxn32939_c), EC 2.7.4.12, 2.7.4.8
   ATP + H+ + dGMP <-> ADP + dGDP  (cytosol)
   Genes: pdt:Prede_1176

22. 2'-Deoxyguanosine 5'-diphosphate:oxidized-thioredoxin (rxn30429_c), EC 1.17.4.1
   GDP + trdrd <-> H2O + dGDP + trdox  (cytosol)
   Genes: pdt:Prede_2712

23. 2'-Deoxyadenosine 5'-diphosphate:oxidized-thioredoxin (rxn30428_c), EC 1.17.4.1
   ADP + trdrd <-> H2O + dADP + trdox  (cytosol)
   Genes: pdt:Prede_2712

24. 2'-Deoxyadenosine 5'-Triphosphate:Oxydized-Thioredoxin 2'-Oxidoreductase (rxn05232_c), EC 1.17.4.2
   ATP + trdrd <-> H2O + dATP + trdox  (cytosol)
   Genes: aoe:Clos_0452

25. ADENPRIBOSYLTRAN-RXN (rxn38024_c), EC 2.4.2.7, 2.4.2.8
   PRPP + Adenine -> PPi + AMP + H+  (cytosol)
   Genes: pdt:Prede_1461 or pdt:Prede_0279

26. Inosine:Phosphate Alpha-D-Ribosyltransferase (rxn01358_c), EC 2.4.2.1, 2.4.2.15
   HYXN + Ribose 1-phosphate -> Inosine + Phosphate  (cytosol)
   Genes: pdt:Prede_1993

27. 5'-AMP nucleotidase (rxn30907_c), EC 3.1.3.5, 3.1.3.99
   H2O + IMP <-> Phosphate + Inosine  (cytosol)
   Genes: pdt:Prede_0289 or lan:Lacal_2144 or oek:FFI11_006215 or dun:FDZ78_08885 or ecl:EcolC_3683 or pdt:Prede_0894

28. Inosine Kinase (rxn32633_c), EC 2.7.1.73
   ATP + Inosine <-> ADP + H+ + IMP  (cytosol)
   Genes: mfc:BRM9_1693

29. IMP dehydrogenase (rxn27944_c), EC 1.1.1.205
   H2O + NAD + IMP <-> XMP + NADH + H+  (cytosol)
   Genes: pdt:Prede_1076 or mja:MJ_1616

30. Xanthosine 5'-Phosphate Phosphohydrolase (rxn33762_c), EC 3.1.3.5
   H2O + XMP -> Phosphate + Xanthosine  (cytosol)
   Genes: pdt:Prede_0289 or lan:Lacal_2144 or oek:FFI11_006215 or dun:FDZ78_08885 or ecl:EcolC_3683 or pdt:Prede_0894

31. Gmp Synthetase (rxn27919_c), EC 6.3.4.1, 6.3.5.2
   ATP + NH3 + XMP -> PPi + AMP + 3 H+ + GMP  (cytosol)
   Genes: pdt:Prede_2340 or chv:CHELV3228_0390

32. 5'-AMP nucleotidase (rxn30908_c), EC 3.1.3.5
   GMP + H2O <-> Phosphate + Guanosine  (cytosol)
   Genes: pdt:Prede_0289 or lan:Lacal_2144 or oek:FFI11_006215 or dun:FDZ78_08885 or ecl:EcolC_3683 or pdt:Prede_0894

33. ATP:guanosine 5'-phosphotransferase (rxn19878_c), EC 2.7.1.73
   ATP + Guanosine <-> ADP + H+ + GMP  (cytosol)
   Genes: mfc:BRM9_1693

34. Guanylate Kinase (rxn32176_c), EC 2.7.4.8
   ATP + H+ + GMP <-> ADP + GDP  (cytosol)
   Genes: pdt:Prede_1176

35. GMP synthase (rxn38134_c), EC 6.3.5.2
   H2O + ATP + L-Glutamine + XMP -> PPi + AMP + L-Glutamate + 3 H+ + GMP  (cytosol)
   Genes: pdt:Prede_2340 or chv:CHELV3228_0390

36. ADENYLOSUCCINATE-SYNTHASE-RXN (rxn27686_c), EC 6.3.4.4
   GTP + L-Aspartate + IMP -> Phosphate + GDP + 2 H+ + Adenylosuccinate  (cytosol)
   Genes: pdt:Prede_0561

37. 6-N-(1,2-dicarboxyethyl)AMP AMP-lyase (rxn27708_c), EC 4.3.2.2
   Adenylosuccinate <-> AMP + Fumarate  (cytosol)
   Genes: pdt:Prede_1066

38. 6-N-(1,2-Dicarboxyethyl)Amp Amp-Lyase (rxn35698_c), EC 4.3.2.2
   SAICAR <-> Fumarate + AICAR  (cytosol)
   Genes: pdt:Prede_1066

39. 10-Formyltetrahydrofolate:5'-phosphoribosyl-5-amino-4- (rxn27692_c), EC 2.1.2.3
   10-Formyltetrahydrofolate + AICAR <-> Tetrahydrofolate + FAICAR  (cytosol)
   Genes: alq:C7Y71_005445 or pdt:Prede_0285

40. Phosphoribosylglycinamide Formyltransferase (rxn32750_c), EC 2.1.2.2
   10-Formyltetrahydrofolate + GAR <-> H+ + Tetrahydrofolate + N-Formyl-GAR  (cytosol)
   Genes: pdt:Prede_0448

41. Phosphoribosylformylglycinamidine Synthase (rxn32174_c), EC 6.3.5.3
   H2O + ATP + L-Glutamine + N-Formyl-GAR -> ADP + Phosphate + L-Glutamate + H+ + 5'-Phosphoribosylformylglycinamidine  (cytosol)
   Genes: pdt:Prede_1109

42. Phosphoribosylformylglycinamidine Cyclo-Ligase (rxn32851_c), EC 6.3.3.1
   5'-Phosphoribosylformylglycinamidine + ATP <-> AIR + ADP + Phosphate + H+  (cytosol)
   Genes: pdt:Prede_0629

43. IMP 1,2-hydrolase (decyclizing) (rxn30710_c), EC 2.1.2.3, 3.5.4.10
   FAICAR -> IMP + H2O  (cytosol)
   Genes: alq:C7Y71_005445 or pdt:Prede_0285

44. Xanthosine:Orthophosphate Ribosyltransferase (rxn33382_c), EC 2.4.2.-, 2.4.2.1
   XAN + Ribose 1-phosphate -> Xanthosine + Phosphate  (cytosol)
   Genes: pdt:Prede_1993

45. Purine Nucleoside Phosphorylase (rxn30189_c), EC 2.4.2.1, 2.4.2.15
   Guanine + Ribose 1-phosphate -> Guanosine + Phosphate  (cytosol)
   Genes: pdt:Prede_1993

46. Guanine Deaminase (rxn33256_c), EC 3.5.4.3
   H2O + H+ + Guanine -> NH3 + XAN  (cytosol)
   Genes: pdt:Prede_1197

47. Xmp:Pyrophosphate Phosphoribosyltransferase (rxn33365_c), EC 2.4.2.22, 2.4.2.8
   PRPP + XAN -> PPi + H+ + XMP  (cytosol)
   Genes: pdt:Prede_0279 or pdt:Prede_1667

48. Diphosphate 5-Phospho-Alpha-D-Ribosyltransferase (rxn32386_c), EC 2.4.2.22, 2.4.2.7, 2.4.2.8
   PRPP + Guanine -> PPi + H+ + GMP  (cytosol)
   Genes: pdt:Prede_1461 or pdt:Prede_0279 or pdt:Prede_1667

49. 1-(5'-Phosphoribosyl)-5-Amino-4-Imidazolecarboxamide:Pyrophosphate Phosphoribosyltransferase (rxn03039_c), EC 2.4.2.7
   5-Amino-4-imidazolecarboxyamide + PRPP -> AICAR + PPi + H+  (cytosol)
   Genes: pdt:Prede_1461

50. 5-carboxyamino-1-(5-phospho-D-ribosyl)imidazole carboxymutase (rxn05115_c), EC 5.4.99.18
   5'-Phosphoribosyl-4-carboxy-5-aminoimidazole -> 5-phosphoribosyl-5-carboxyaminoimidazole + H+  (cytosol)
   Genes: pdt:Prede_1415

51. 2',3'-Cyclic GMP 3'-nucleotidohydrolase (rxn19339_c), EC 3.1.4.16
   2',3'-Cyclic GMP + H2O <-> Gp + H+  (cytosol)
   Genes: pdt:Prede_0583

52. 3'-nucleotidase (GMP) (rxn17765_c), EC 3.1.3.6
   H2O + Gp -> Phosphate + Guanosine  (cytosol)
   Genes: pdt:Prede_0583

53. 2',3'-Cyclic AMP 3'-nucleotidohydrolase (rxn19338_c), EC 3.1.4.16
   2',3'-Cyclic AMP + H2O <-> 3'-AMP + H+  (cytosol)
   Genes: pdt:Prede_0583

54. 3'-Adenosine monophosphate phosphohydrolase (rxn17763_c), EC 3.1.3.6
   H2O + 3'-AMP -> Phosphate + Adenosine  (cytosol)
   Genes: pdt:Prede_0583

55. Sulfate Adenylyltransferase (rxn33490_c), EC 2.7.7.4
   APS + PPi -> Sulfate + ATP  (cytosol)
   Genes: pvs:A1sIA79_06410 or bra:BRADO1063 or swd:Swoo_1687 or rpe:RPE_1761 or star:G3545_22785 or gur:Gura_3828 or fte:Fluta_3921

56. Adenylylsulfate Kinase (rxn27688_c), EC 2.7.1.25
   ATP + APS <-> 3-phosphoadenylylsulfate + ADP + H+  (cytosol)
   Genes: pvs:A1sIA79_06410 or bra:BRADO1063 or rpe:RPE_1761 or star:G3545_22785 or gur:Gura_3828

57. Phosphoribosylaminoimidazole-Succinocarboxamide Synthetase (rxn37546_c), EC 6.3.2.6
   ATP + L-Aspartate + 5'-Phosphoribosyl-4-carboxy-5-aminoimidazole -> ADP + Phosphate + 2 H+ + SAICAR  (cytosol)
   Genes: pdt:Prede_0626

58. Adenylate Cyclase, Nucleus (rxn35429_c), EC 4.6.1.1
   ATP -> PPi + H+ + cAMP  (cytosol)
   Genes: ter:Tery_3412 or pht:BLM14_18440 or pdt:Prede_0122 or ruj:E5Z56_03970 or sulr:B649_05835 or lfs:HFV01_24045 or mtun:MTUNDRAET4_3141 or bof:FQV39_14950 or mmes:MMSR116_21660 or fse:DI487_15820 or marb:CJ263_19585

59. Adenosine 3',5'-Phosphate 5'-Nucleotidohydrolase, Nucleus (rxn35432_c), EC 3.1.4.17, 3.1.4.53
   cAMP + H2O -> AMP + H+  (cytosol)
   Genes: barb:AOA66_0245 or nga:Ngar_c25140 or eda:GWR55_10305 or nic:DSQ20_08145

60. Guanylate Cyclase, Nucleus (rxn35443_c), EC 4.6.1.1, 4.6.1.2
   GTP -> cGMP + PPi + H+  (cytosol)
   Genes: ter:Tery_3412 or pht:BLM14_18440 or pdt:Prede_0122 or ruj:E5Z56_03970 or sulr:B649_05835 or lfs:HFV01_24045 or mtun:MTUNDRAET4_3141 or bof:FQV39_14950 or mmes:MMSR116_21660 or fse:DI487_15820 or marb:CJ263_19585

61. Adp-Ribose Pyrophosphatase (rxn28560_c), EC 3.6.1.-, 3.6.1.13, 3.6.1.21
   ADPribose + H2O -> AMP + 2 H+ + ribose-5-phosphate  (cytosol)
   Genes: pdt:Prede_0482

62. APS:ATP adenylyltransferase (rxn35431_c), EC 2.7.7.53
   ATP + APS -> AppppA + Sulfate + H+  (cytosol)
   Genes: mdu:MDUV_43190

63. ADP:ATP adenylyltransferase (rxn35428_c), EC 2.7.7.53
   ATP + ADP -> Phosphate + H+ + AppppA  (cytosol)
   Genes: mdu:MDUV_43190

64. Bis(5'-Adenosyl)-Triphosphatase (rxn35437_c), EC 3.6.1.29
   ApppA + H2O -> ADP + AMP + H+  (cytosol)
   Genes: kba:A0U89_01885

65. Hypoxanthine Phosphoribosyltransferase (rxn32969_c), EC 2.4.2.8
   PRPP + HYXN -> PPi + H+ + IMP  (cytosol)
   Genes: pdt:Prede_0279

66. Glutamine Ribosylpyrophosphate 5-Phosphate Amidotransferase (rxn28100_c), EC 2.4.2.14
   H2O + L-Glutamine + PRPP -> PPi + L-Glutamate + H+ + 5-Phosphoribosylamine  (cytosol)
   Genes: pdt:Prede_2327

67. Phosphoribosylglycinamide Synthetase (rxn27916_c), EC 6.3.4.13
   Glycine + 5-Phosphoribosylamine + ATP -> GAR + ADP + Phosphate + H+  (cytosol)
   Genes: pdt:Prede_1704

68. 2'-Deoxyinosine-5'-triphosphate pyrophosphohydrolase (rxn02518_c), EC 3.6.1.-, 3.6.1.19
   dITP + H2O -> dIMP + PPi + 2 H+  (cytosol)
   Genes: bun:Bun01g_36390 or pdt:Prede_1368

69. XTP pyrophosphohydrolase (rxn01962_c), EC 3.6.1.-, 3.6.1.19, 3.6.1.66
   XTP + H2O -> PPi + 2 H+ + XMP  (cytosol)
   Genes: bun:Bun01g_36390 or pdt:Prede_1368

70. GTP diphosphohydrolase (diphosphate-forming) (rxn33568_c), EC 3.6.1.19, 3.6.1.8
   H2O + GTP -> PPi + 2 H+ + GMP  (cytosol)
   Genes: bun:Bun01g_36390 or pdt:Prede_1368

71. Inosine 5'-triphosphate pyrophosphohydrolase (rxn32148_c), EC 3.6.1.-, 3.6.1.19, 3.6.1.8
   H2O + ITP -> PPi + 2 H+ + IMP  (cytosol)
   Genes: bun:Bun01g_36390 or pdt:Prede_1368

72. Adenylokinase (rxn27685_c), EC 2.7.4.3
   ATP + AMP + H+ <-> 2 ADP  (cytosol)
   Genes: pdt:Prede_0280

Genes: pdt:Prede_0899, pdt:Prede_0515, pdt:Prede_1066, acii:C4901_09900, tum:CBW65_20985, pdt:Prede_0831, hni:W911_07910, hvn:EI420_02310, pdt:Prede_0110, pdt:Prede_1704, alq:C7Y71_005445, pdt:Prede_0285, pdt:Prede_0698, pdt:Prede_0697, pdt:Prede_1076, mja:MJ_1616, pdt:Prede_1993, pdt:Prede_0289, lan:Lacal_2144, oek:FFI11_006215, dun:FDZ78_08885, ecl:EcolC_3683, pdt:Prede_0894, pdt:Prede_0629, pdt:Prede_1197, pdt:Prede_1461, pdt:Prede_0279, pdt:Prede_1667, pdt:Prede_1415, pdt:Prede_0583, barb:AOA66_0245, nga:Ngar_c25140, eda:GWR55_10305, nic:DSQ20_08145, pdt:Prede_1176, pvs:A1sIA79_06410, bra:BRADO1063, swd:Swoo_1687, rpe:RPE_1761, star:G3545_22785, gur:Gura_3828, fte:Fluta_3921, pdt:Prede_0626, ter:Tery_3412, pht:BLM14_18440, pdt:Prede_0122, ruj:E5Z56_03970, sulr:B649_05835, lfs:HFV01_24045, mtun:MTUNDRAET4_3141, bof:FQV39_14950, mmes:MMSR116_21660, fse:DI487_15820, marb:CJ263_19585, pdt:Prede_2293, pdt:Prede_0482, pdt:Prede_2340, chv:CHELV3228_0390, mdu:MDUV_43190, pdt:Prede_0448, kba:A0U89_01885, pdt:Prede_2712, tid:Thein_0147, tav:G4V39_10830, pdt:Prede_2327, aoe:Clos_0452, pdt:Prede_0561, bun:Bun01g_36390, pdt:Prede_1368, pdt:Prede_1109, pdt:Prede_0280, mfc:BRM9_1693